Pathway: Protein export - Cyanobacterium endosymbiont of Epithemia turgida
KEGG pathway ceo03060
Organism: Cyanobacterium endosymbiont of Epithemia turgida (Prokaryotes > Bacteria > Cyanobacteriota > unclassified Cyanobacteria)
The steps and any description are KEGG's general ones. This genome's genes are matched to them by orthology.
Class: Genetic Information Processing > Folding, sorting and degradation

Genes
  secY (ETSB_0516): preprotein translocase subunit SecY [K03076]
  ETSB_1704: protein translocase subunit secE/sec61 gamma [K03073]
  secG (ETSB_1590): preprotein translocase subunit SecG [K03075]
  secD (ETSB_1754): preprotein translocase subunit SecD [K03072]
  secF (ETSB_1755): preprotein translocase subunit SecF [K03074]
  ETSB_1331: putative inner membrane protein translocase component YidC [K03217]
  secA (ETSB_0149): preprotein translocase subunit SecA [K03070; EC 7.4.2.8]
  ffh (ETSB_1724): signal recognition particle protein [K03106; EC 3.6.5.4]
  ftsY (ETSB_0327): cell division protein [K03110]
  ETSB_1606: putative arsenical pump-driving ATPase [K01551; EC 7.3.2.7, 7.3.-.-]
  tatA (ETSB_1011): twin arginine translocase protein A [K03116]
  ETSB_1216: hypothetical protein [K03116]
  tatC (ETSB_0837): Sec-independent protein translocase protein [K03118]
  lepB1 (ETSB_0617): signal peptidase I [K03100; EC 3.4.21.89]
  lepB2 (ETSB_0780): signal peptidase I [K03100; EC 3.4.21.89]
  lspA (ETSB_1012): lipoprotein signal peptidase [K03101; EC 3.4.23.36]
